1386087.3 (emmamglass/PATHGENN): Fatty acid elongation
Organism: Neisseria meningitidis LNP21362
7 reactions and 1 gene.
The model file names no subsystems; reactions are grouped by the subsystem or pathway that their identifiers have in BiGG, VMH, KEGG or MetaCyc, so a group may be only a fragment of its pathway.
Gene identifiers with a prefix, such as dex:HWD60_13890, appear to be sequence matches in KEGG and can belong to other species.

reaction | equation | compartment | EC | gene rule | PMID
Enoyl-Coa Hydratase (C8:0) | (S)-Hydroxyoctanoyl-CoA <=> H2O + (2E)-Octenoyl-CoA | cytosol | 4.2.1.17, 4.2.1.74 | dex:HWD60_13890 | -
Enoyl-Coa Hydratase (C6:0) | (S)-Hydroxyhexanoyl-CoA <=> H2O + (2E)-Hexenoyl-CoA | cytosol | 4.2.1.-, 4.2.1.17, 4.2.1.74 | dex:HWD60_13890 | -
Enoyl-Coa Hydratase (C14:0) | (S)-3-Hydroxytetradecanoyl-CoA <=> H2O + (2E)-Tetradecenoyl-CoA | cytosol | 4.2.1.17, 4.2.1.74 | dex:HWD60_13890 | -
Enoyl-Coa Hydratase (C12:0) | (S)-3-Hydroxydodecanoyl-CoA <=> H2O + (2E)-Dodecenoyl-CoA | cytosol | 4.2.1.17, 4.2.1.74 | dex:HWD60_13890 | -
Enoyl-Coa Hydratase (C10:0) | (S)-Hydroxydecanoyl-CoA <=> H2O + (2E)-Decenoyl-CoA | cytosol | 4.2.1.17, 4.2.1.74 | dex:HWD60_13890 | -
(3S)-3-Hydroxyacyl-CoA hydro-lyase | (S)-3-Hydroxyacyl-CoA <=> trans-2-Enoyl-CoA + H2O | cytosol | 4.2.1.-, 4.2.1.134, 4.2.1.17 | dex:HWD60_13890 | -
Enoyl-Coa Hydratase (C16:0) | (S)-3-Hydroxyhexadecanoyl-CoA <=> H2O + (2E)-Hexadecenoyl-CoA | cytosol | 4.2.1.17, 4.2.1.74 | dex:HWD60_13890 | -